One subsystem of reduced_model_WT_P2_Bio143 (LewisLabUCSD/iCHO3K), a genome-scale metabolic model of an organism or community that the file does not name: 9 reactions and 23 genes.

- h2o + NAD+ + 4-aminobutanal -> 2 H+ + NADH + 4-aminobutanoate in the mitochondrion. Aminobutyraldehyde dehydrogenase (mitochondrial) (EC 1.2.1.-, 1.2.1.19, 1.2.1.3), encoded by Aldh2.
- h2o + acryloyl-coa(4-) -> 3-hydroxypropionyl-coa in the mitochondrion. Propenoyl-CoA hydrolase (m) (EC 4.2.1.116, 4.2.1.17), encoded by Echs1 or (Hadha and Hadhb) or Auh or Ehhadh.
- h2o + 3-hydroxypropionyl-coa -> CoA + H+ + 3-hydroxypropanoate in the mitochondrion. 3-hydroxyisobutyryl-Coenzyme A hydrolase (mitochondrial) (EC 3.1.2.4), encoded by Hibch.
- h2o + o2 + spermidine -> hydrogen peroxide + 4-aminobutanal + 1 3 diaminopropane c3h12n2 in the cytosol. Spermidine:(acceptor) oxidoreductase, encoded by Smox.
- h2o + o2 + 1 3 diaminopropane c3h12n2 -> ammonium + hydrogen peroxide + beta-aminopropion aldehyde in the cytosol. 1,3-Diaminopropane:oxygen oxidoreductase (deaminating), encoded by Aoc3 or LOC100771382 or Aoc2 or LOC100763954.
- h2o + NAD+ + beta-aminopropion aldehyde -> 2 H+ + NADH + beta-alanine in the cytosol. beta-Aminopropion aldehyde:NAD+ oxidoreductase, encoded by LOC100757658 or Aldh7a1 or Aldh9a1 or Aldh1b1 or Aldh1a2 or LOC100761706.
- atp c10h12n5o13p3 + beta-alanine + l-histidine -> H+ + phosphate + adp c10h12n5o10p2 + l-carnosine in the cytosol. carnosine synthase, encoded by Carns1.
- h2o + l-carnosine -> beta-alanine + l-histidine in the cytosol. Nalpha-(beta-alanyl)-L-histidine hydrolase IR, encoded by Cndp1 or Cndp2.
- h2o + NAD+ + 4-aminobutanal -> 2 H+ + NADH + 4-aminobutanoate in the cytosol. Aminobutyraldehyde dehydrogenase (EC 1.2.1.-, 1.2.1.19, 1.2.1.3), encoded by Aldh9a1 or LOC100761706 or LOC100768367 or LOC100768654.

Subsystem: BETA-ALANINE METABOLISM